# Cardiolipin Biosynthesis CL(i-12:0/a-13:0/i-20:0/i-18:0)[rac] (SMP0357324)

Organism: Homo sapiens
Category: Metabolite Pathway / Metabolic

## Description
Cardiolipin (CL) is an important component of the inner mitochondrial membrane where it constitutes about 20% of the total lipid composition. It is essential for the optimal function of numerous enzymes that are involved in mitochondrial energy metabolism (Wikipedia). Cardiolipin biosynthesis occurs mainly in the mitochondria, but there also exists an alternative synthesis route for CDP-diacylglycerol that takes place in the endoplasmic reticulum. This second route may supplement this pathway. All membrane-localized enzymes are coloured dark green in the image. First, dihydroxyacetone phosphate (or glycerone phosphate) from glycolysis is used by the cytosolic enzyme glycerol-3-phosphate dehydrogenase [NAD(+)] to synthesize sn-glycerol 3-phosphate. Second, the mitochondrial outer membrane enzyme glycerol-3-phosphate acyltransferase esterifies an acyl-group to the sn-1 position of sn-glycerol 3-phosphate to form 1-acyl-sn-glycerol 3-phosphate (lysophosphatidic acid or LPA). Third, the enzyme 1-acyl-sn-glycerol-3-phosphate acyltransferase converts LPA into phosphatidic acid (PA or 1,2-diacyl-sn-glycerol 3-phosphate) by esterifying an acyl-group to the sn-2 position of the glycerol backbone. PA is then transferred to the inner mitochondrial membrane to continue cardiolipin synthesis. Fourth, magnesium-dependent phosphatidate cytidylyltransferase catalyzes the conversion of PA into CDP-diacylglycerol. Fifth, CDP-diacylglycerol--glycerol-3-phosphate 3-phosphatidyltransferase synthesizes phosphatidylglycerophosphate (PGP). Sixth, phosphatidylglycerophosphatase and protein-tyrosine phosphatase dephosphorylates PGP to form phosphatidylglycerol (PG). Last, cardiolipin synthase catalyzes the synthesis of cardiolipin by transferring a phosphatidyl group from a second CDP-diacylglycerol to PG. It requires a divalent metal cation cofactor.

## Proteins
Glycerol-3-phosphate dehydrogenase [NAD(+)], cytoplasmic (GPD1, P21695); 1-Acyl-sn-glycerol-3-phosphate acyltransferase epsilon (AGPAT5, Q9NUQ2); Phosphatidate cytidylyltransferase 2 (CDS2, O95674); CDP-diacylglycerol--glycerol-3-phosphate 3-phosphatidyltransferase, mitochondrial (PGS1, Q32NB8); Phosphatidylglycerophosphatase and protein-tyrosine phosphatase 1 (PTPMT1, Q8WUK0); Cardiolipin synthase (CRLS1, Q9UJA2); Glycerol-3-phosphate acyltransferase

## Genes in the diagram
GPAM

## Metabolites
Anteisotridecanoyl-CoA; CDP-DG(i-12:0/a-13:0); CDP-DG(i-20:0/i-18:0); Coenzyme A; Cytidine monophosphate; Cytidine triphosphate; Dihydroxyacetone phosphate; Glycerol 3-phosphate; Hydrogen Ion; Isododecanoyl-CoA; LysoPA(i-12:0/0:0); NAD; NADH; PA(i-12:0/a-13:0); PG(16:0/16:0); PGP(i-12:0/a-13:0); Phosphate; Pyrophosphate; Water

## Reactions among these elements
1. Dihydroxyacetone phosphate + NADH => Glycerol 3-phosphate + NAD; catalyst: Glycerol-3-phosphate dehydrogenase [NAD(+)], cytoplasmic (GPD1)
2. Isododecanoyl-CoA + Glycerol 3-phosphate => Coenzyme A + LysoPA(i-12:0/0:0); catalyst: Glycerol-3-phosphate acyltransferase (GPAM)
3. LysoPA(i-12:0/0:0) + Anteisotridecanoyl-CoA => PA(i-12:0/a-13:0) + Coenzyme A; catalyst: 1-Acyl-sn-glycerol-3-phosphate acyltransferase epsilon (AGPAT5)
4. Cytidine triphosphate + PA(i-12:0/a-13:0) => Pyrophosphate + CDP-DG(i-12:0/a-13:0); catalyst: Phosphatidate cytidylyltransferase 2 (CDS2)
5. CDP-DG(i-12:0/a-13:0) + Glycerol 3-phosphate => PGP(i-12:0/a-13:0) + Cytidine monophosphate; catalyst: CDP-diacylglycerol--glycerol-3-phosphate 3-phosphatidyltransferase, mitochondrial (PGS1)

## References
PMID 16678169, PMID 21173190, PMID 22409430, PMID 16460752, PMID 24549054, PMID 7772607, PMID 14702039, PMID 17974005